One subsystem of 1400053.0 (lanl/friendlyNets), a genome-scale metabolic model of Bacteroidales bacterium CF: 4 reactions.
The model file names no subsystems; reactions are grouped by the subsystem or pathway that their identifiers have in BiGG, VMH, KEGG or MetaCyc, so a group may be only a fragment of its pathway.

reaction | equation | compartment | EC | gene rule | PMID
pimelyl-[acyl-carrier protein] methyl ester hydrolase | H2O + O-[S-(6-methoxycarbonylhexanoyl)pantetheine-4'-phosphoryl]-L-serine(1-) residue -> Methanol + 7-Hydroxy-7-oxoheptanoyl-[acyl-carrier protein] | cytosol | 3.1.1.85 | - | -
RXN-11484 | L-Alanine + H+ + 7-Hydroxy-7-oxoheptanoyl-[acyl-carrier protein] -> CO2 + 8-Amino-7-oxononanoate + ACP | cytosol | 2.3.1.47 | - | -
S-Adenosyl-L-methionine:8-amino-7-oxononanoate aminotransferase | 8-Amino-7-oxononanoate + S-Adenosyl-L-methionine -> 7-8-Diaminononanoate + S-Adenosyl-4-methylthio-2-oxobutanoate | cytosol | 2.6.1.62 | - | -
7,8-Diaminononanoate:carbon-dioxide cyclo-ligase | ATP + CO2 + 7-8-Diaminononanoate -> Dethiobiotin + ADP + Phosphate + 3 H+ | cytosol | 6.3.3.3 | - | -

Subsystem: Biotin metabolism